De Novo Triacylglycerol Biosynthesis TG(16:1(9Z)/14:0/24:1(15Z)) (SMP0170713)

Organism: Rattus norvegicus
Category: Metabolite Pathway / Metabolic
Propagated by homology from SMP0021183

Summary:
A triglyceride (TG, triacylglycerol, TAG, or triacylglyceride) is an ester derived from glycerol and three fatty acids. Triglycerides are the main constituents of body fat in humans and other animals, as well as vegetable fat. They are also present in the blood to enable the bidirectional transference of adipose fat and blood glucose from the liver, and are a major component of human skin oils. (Wikipedia) De novo biosynthesis of triglycerides is also known as the phosphatidic acid pathway, and it is mainly associated with the liver and adipose tissue. All membrane-localized enzymes are coloured dark green in the image. First, dihydroxyacetone phosphate (or glycerone phosphate) from glycolysis is used by the cytosolic enzyme glycerol-3-phosphate dehydrogenase [NAD(+)] to synthesize sn-glycerol 3-phosphate. Second, the mitochondrial outer membrane enzyme glycerol-3-phosphate acyltransferase esterifies an acyl-group to the sn-1 position of sn-glycerol 3-phosphate to form 1-acyl-sn-glycerol 3-phosphate (lysophosphatidic acid or LPA). The next three steps are localized to the endoplasmic reticulum membrane. The enzyme 1-acyl-sn-glycerol-3-phosphate acyltransferase converts LPA into phosphatidic acid (1,2-diacyl-sn-glycerol 3-phosphate) by esterifying an acyl-group to the sn-2 position of the glycerol backbone. Next, magnesium-dependent phosphatidate phosphatase catalyzes the conversion of phosphatidic acid into diacylglycerol. Last, the enzyme diacylglycerol O-acyltransferase synthesizes triacylglycerol from diacylglycerol and a fatty acyl-CoA.

Reactions among these elements:
1. Dihydroxyacetone phosphate + NADH => Glycerol 3-phosphate + NAD; enzyme: Glycerol-3-phosphate dehydrogenase [NAD(+)], cytoplasmic
2. Palmitoleyl-CoA + Glycerol 3-phosphate => Coenzyme A + LysoPA(16:1(9Z)/0:0); enzyme: Glycerol-3-phosphate acyltransferase (Gpat2), glycerol-3-phosphate acyltransferase
3. LysoPA(16:1(9Z)/0:0) + Tetradecanoyl-CoA  => Coenzyme A + PA(16:1(9Z)/14:0); enzyme: 1-Acyl-sn-glycerol-3-phosphate acyltransferase
4. PA(16:1(9Z)/14:0) + Water => DG(16:1(9Z)/14:0/0:0) + Phosphate; enzyme: Phosphatidate phosphatase
5. DG(16:1(9Z)/14:0/0:0) + Nervonoyl-CoA => TG(16:1(9Z)/14:0/24:1(15Z)) + Coenzyme A; enzyme: Diacylglycerol O-acyltransferase

Proteins:
Glycerol-3-phosphate dehydrogenase [NAD(+)], cytoplasmic (Gpd1, Q5I0F4)

Metabolites:
Coenzyme A; DG(16:1(9Z)/14:0/0:0); Dihydroxyacetone phosphate; Glycerol 3-phosphate; Hydrogen Ion; LysoPA(16:1(9Z)/0:0); NAD; NADH; Nervonoyl-CoA; PA(16:1(9Z)/14:0); Palmitoleyl-CoA; Phosphate; Tetradecanoyl-CoA ; TG(16:1(9Z)/14:0/24:1(15Z)); Water

References:
PMID 15057822, PMID 22673903